# Cardiolipin Biosynthesis CL(15:0/15:0/22:0/23:0) (SMP0204473)

Organism: Homo sapiens
Category: Metabolite Pathway / Metabolic

## Summary
Cardiolipin (CL) is an important component of the inner mitochondrial membrane where it constitutes about 20% of the total lipid composition. It is essential for the optimal function of numerous enzymes that are involved in mitochondrial energy metabolism (Wikipedia). Cardiolipin biosynthesis occurs mainly in the mitochondria, but there also exists an alternative synthesis route for CDP-diacylglycerol that takes place in the endoplasmic reticulum. This second route may supplement this pathway. All membrane-localized enzymes are coloured dark green in the image. First, dihydroxyacetone phosphate (or glycerone phosphate) from glycolysis is used by the cytosolic enzyme glycerol-3-phosphate dehydrogenase [NAD(+)] to synthesize sn-glycerol 3-phosphate. Second, the mitochondrial outer membrane enzyme glycerol-3-phosphate acyltransferase esterifies an acyl-group to the sn-1 position of sn-glycerol 3-phosphate to form 1-acyl-sn-glycerol 3-phosphate (lysophosphatidic acid or LPA). Third, the enzyme 1-acyl-sn-glycerol-3-phosphate acyltransferase converts LPA into phosphatidic acid (PA or 1,2-diacyl-sn-glycerol 3-phosphate) by esterifying an acyl-group to the sn-2 position of the glycerol backbone. PA is then transferred to the inner mitochondrial membrane to continue cardiolipin synthesis. Fourth, magnesium-dependent phosphatidate cytidylyltransferase catalyzes the conversion of PA into CDP-diacylglycerol. Fifth, CDP-diacylglycerol--glycerol-3-phosphate 3-phosphatidyltransferase synthesizes phosphatidylglycerophosphate (PGP). Sixth, phosphatidylglycerophosphatase and protein-tyrosine phosphatase dephosphorylates PGP to form phosphatidylglycerol (PG). Last, cardiolipin synthase catalyzes the synthesis of cardiolipin by transferring a phosphatidyl group from a second CDP-diacylglycerol to PG. It requires a divalent metal cation cofactor.

## References
PMID 16678169, PMID 21173190, PMID 22409430, PMID 16460752, PMID 24549054, PMID 7772607, PMID 14702039, PMID 17974005